methylphosphonate degradation I in Citrobacter youngae
Subsystem of Citrobacter_youngae_Metacyc (JunGeng/Microbiota-D3), a genome-scale metabolic model of Citrobacter youngae. It holds 4 reactions and 7 genes.

reaction | equation | compartment | EC | gene rule | PMID
alpha-D-ribose 1-methylphosphonate 5-triphosphate synthase | ATP + (methyl)phosphonate => adenine + alpha-D-ribose-1-(methyl)phosphonate-5-triphosphate | system | 2.7.8.37 | WP_124021047.1 or WP_124021048.1 or WP_124021049.1 or WP_124021050.1 | 22089136
alpha-D-ribose-1-methylphosphonate-5-triphosphate diphosphatase | alpha-D-ribose-1-(methyl)phosphonate-5-triphosphate + H2O => alpha-D-ribose-1-methylphosphonate 5-phosphate + diphosphate + H+ | system | 3.6.1.63 | WP_124021051.1 | 22089136
carbon-phosphorous lyase | alpha-D-ribose-1-methylphosphonate 5-phosphate + A(H2) + S-Adenosyl-L-methionine => an oxidized electron carrier + 5'-deoxyadenosine + methane + 5-phospho-alpha-D-ribose 1,2-cyclic phosphate + L-methionine + H+ | system | 4.7.1.1 | WP_061067050.1 | 22089136
5-phospho-alpha-D-ribosyl 1,2-cyclic phosphate phosphodiesterase;phosphoribosyl 1,2-cyclic phosphate phosphodiesterase | 5-phospho-alpha-D-ribose 1,2-cyclic phosphate + H2O => H+ + alpha-D-ribose 1,5-bisphosphate | system | 3.1.4.55 | WP_124021054.1 | 19366688, 21341651, 21830807

Genes: WP_061067050.1, WP_124021051.1, WP_124021047.1, WP_124021048.1, WP_124021049.1, WP_124021050.1, WP_124021054.1